Homologous recombination - Wolbachia endosymbiont of Spodoptera picta
KEGG pathway wes03440
Organism: Wolbachia endosymbiont of Spodoptera picta (Prokaryotes > Bacteria > Alphaproteobacteria > Wolbachia)
Projected from a reference pathway through KEGG orthologs, so not all of it need apply to this organism.
Class: Genetic Information Processing > Replication and repair

[Genes]
- recJ (JKF54_02585): single-stranded-DNA-specific exonuclease RecJ [K07462; EC 3.1.-.-]
- ssb (JKF54_03410): single-stranded DNA-binding protein [K03111]
- recF (JKF54_04175): DNA replication/repair protein RecF [K03629]
- recO (JKF54_00125): DNA repair protein RecO [K03584]
- recR (JKF54_03295): recombination protein RecR [K06187]
- recA (JKF54_04040): recombinase RecA [K03553]
- ruvA (JKF54_03685): Holliday junction branch migration protein RuvA [K03550]
- ruvB (JKF54_03680): Holliday junction branch migration DNA helicase RuvB [K03551; EC 5.6.2.4]
- ruvC (JKF54_05015): crossover junction endodeoxyribonuclease RuvC [K01159; EC 3.1.21.10]
- recG (JKF54_01740): ATP-dependent DNA helicase RecG [K03655; EC 5.6.2.4]
- dnaE (JKF54_02725): DNA polymerase III subunit alpha [K02337; EC 2.7.7.7]
- JKF54_04030: DNA polymerase III subunit beta [K02338; EC 2.7.7.7]
- dnaX (JKF54_04005): DNA polymerase III subunit gamma/tau [K02343; EC 2.7.7.7]
- holA (JKF54_05970): DNA polymerase III subunit delta [K02340; EC 2.7.7.7]
- JKF54_01290: DNA polymerase III subunit delta' [K02341; EC 2.7.7.7]
- dnaQ (JKF54_04740): DNA polymerase III subunit epsilon [K02342; EC 2.7.7.7]
- priA (JKF54_03315): primosomal protein N' [K04066; EC 5.6.2.4]
